AGORA2 Escherichia coli F11: Transport, periplasmatic (part 3 of 6)
Organism: Escherichia coli F11
1124 reactions.

- Cu2+ [extracellular space] ⇌ Cu2+ [periplasm]. Cu2+ diffusion extracellular to periplasm, no gene assigned.
- ATP [cytosol] + Cu2+ [periplasm] + H2O [cytosol] → ADP [cytosol] + Cu2+ [cytosol] + H+ [cytosol] + phosphate [cytosol]. Copper transport via ABC system, periplasmatic, no gene assigned.
- ATP [cytosol] + Cu2+ [cytosol] + H2O [cytosol] → ADP [cytosol] + Cu2+ [periplasm] + H+ [cytosol] + phosphate [cytosol]. Copper export via ATPase, periplasmatic, no gene assigned.
- cerivastatin-M1-glucuronide [extracellular space] ⇌ cerivastatin-M1-glucuronide [periplasm]. cerivastatin-M1-glucuronide diffusion extracellular to periplasm, no gene assigned.
- cerivastatin-M1-glucuronide [periplasm] + H+ [periplasm] → cerivastatin-M1-glucuronide [cytosol] + H+ [cytosol]. Glucuronate transport in via proton symport cerivastatin-M1-glucuronide, periplasmatic, no gene assigned.
- cerivastatin-M23-glucuronide [extracellular space] ⇌ cerivastatin-M23-glucuronide [periplasm]. cerivastatin-M23-glucuronide diffusion extracellular to periplasm, no gene assigned.
- cerivastatin-M23-glucuronide [periplasm] + H+ [periplasm] → cerivastatin-M23-glucuronide [cytosol] + H+ [cytosol]. Glucuronate transport in via proton symport cerivastatin-M23-glucuronide, periplasmatic, no gene assigned.
- Cytidine [extracellular space] ⇌ Cytidine [periplasm]. Cytidine diffusion extracellular to periplasm, no gene assigned.
- Cytidine [periplasm] + H+ [periplasm] ⇌ Cytidine [cytosol] + H+ [cytosol]. Cytidine Transport in via Proton Symport, Reversible, periplasmatic, no gene assigned.
- Deaminated Amiodarone Glucuronide (M14) [extracellular space] ⇌ Deaminated Amiodarone Glucuronide (M14) [periplasm]. Deaminated Amiodarone Glucuronide (M14) diffusion extracellular to periplasm, no gene assigned.
- Deaminated Amiodarone Glucuronide (M14) [periplasm] + H+ [periplasm] → Deaminated Amiodarone Glucuronide (M14) [cytosol] + H+ [cytosol]. Glucuronate transport in via proton symport Deaminated Amiodarone Glucuronide (M14), periplasmatic, no gene assigned.
- Deaminated Amiodarone (M5) [cytosol] → Deaminated Amiodarone (M5) [periplasm]. beta-glucuronidase reaction product export Deaminated Amiodarone (M5), periplasmatic, no gene assigned.
- Deaminated Amiodarone (M5) [extracellular space] ⇌ Deaminated Amiodarone (M5) [periplasm]. Deaminated Amiodarone (M5) diffusion extracellular to periplasm, no gene assigned.
- 2-deoxyadenosine [extracellular space] ⇌ 2-deoxyadenosine [periplasm]. 2-deoxyadenosine diffusion extracellular to periplasm, no gene assigned.
- 2-deoxyadenosine [periplasm] + H+ [periplasm] ⇌ 2-deoxyadenosine [cytosol] + H+ [cytosol]. deoxyadenosine transport in via proton symport reversible, periplasmatic, no gene assigned.
- Diclofenac Acyl Glucuronide [extracellular space] ⇌ Diclofenac Acyl Glucuronide [periplasm]. Diclofenac Acyl Glucuronide diffusion extracellular to periplasm, no gene assigned.
- Diclofenac Acyl Glucuronide [periplasm] + H+ [periplasm] → Diclofenac Acyl Glucuronide [cytosol] + H+ [cytosol]. Glucuronate transport in via proton symport Diclofenac Acyl Glucuronide, periplasmatic, no gene assigned.
- Diclofenac [cytosol] → Diclofenac [periplasm]. beta-glucuronidase reaction product export Diclofenac, periplasmatic, no gene assigned.
- Diclofenac [extracellular space] ⇌ Diclofenac [periplasm]. Diclofenac diffusion extracellular to periplasm, no gene assigned.
- deoxycholic acid [extracellular space] ⇌ deoxycholic acid [periplasm]. deoxycholic acid diffusion extracellular to periplasm, no gene assigned.
- Deoxycytidine [extracellular space] ⇌ Deoxycytidine [periplasm]. Deoxycytidine diffusion extracellular to periplasm, no gene assigned.
- Deoxycytidine [periplasm] + H+ [periplasm] ⇌ Deoxycytidine [cytosol] + H+ [cytosol]. deoxycytidine transport in via proton symport reversible, periplasmatic, no gene assigned.
- Di-N-Desethylamiodarone Glucuronide Conjugate (DDEA_Glc) [extracellular space] ⇌ Di-N-Desethylamiodarone Glucuronide Conjugate (DDEA_Glc) [periplasm]. Di-N-Desethylamiodarone Glucuronide Conjugate (DDEA_Glc)  diffusion extracellular to periplasm, no gene assigned.
- Di-N-Desethylamiodarone Glucuronide Conjugate (DDEA_Glc) [periplasm] + H+ [periplasm] → Di-N-Desethylamiodarone Glucuronide Conjugate (DDEA_Glc) [cytosol] + H+ [cytosol]. Glucuronate transport in via proton symport Di-N-Desethylamiodarone Glucuronide Conjugate (DDEA_Glc), periplasmatic, no gene assigned.
- Di-N-Desethylamiodarone (DDEA) [cytosol] → Di-N-Desethylamiodarone (DDEA) [periplasm]. beta-glucuronidase reaction product export Di-N-Desethylamiodarone (DDEA), periplasmatic, no gene assigned.
- Di-N-Desethylamiodarone (DDEA) [extracellular space] ⇌ Di-N-Desethylamiodarone (DDEA) [periplasm]. Di-N-Desethylamiodarone (DDEA)  diffusion extracellular to periplasm, no gene assigned.
- Desmethylastemozole Glucuronide [extracellular space] ⇌ Desmethylastemozole Glucuronide [periplasm]. Desmethylastemozole Glucuronide diffusion extracellular to periplasm, no gene assigned.
- Desmethylastemozole Glucuronide [periplasm] + H+ [periplasm] → Desmethylastemozole Glucuronide [cytosol] + H+ [cytosol]. Glucuronate transport in via proton symport Desmethylastemozole Glucuronide, periplasmatic, no gene assigned.
- Desmethylastemizole [cytosol] → Desmethylastemizole [periplasm]. beta-glucuronidase reaction product export Desmethylastemizole, periplasmatic, no gene assigned.
- Desmethylastemizole [extracellular space] ⇌ Desmethylastemizole [periplasm]. Desmethylastemizole diffusion extracellular to periplasm, no gene assigned.
- Gemcitabine [extracellular space] ⇌ Gemcitabine [periplasm]. Gemcitabine diffusion extracellular to periplasm, no gene assigned.
- Gemcitabine + H2O + H+ → 2,2-Difluorodeoxyuridine + Ammonium in the periplasm. Cytidine Deaminase (Gemcitabine), periplasmatic, no gene assigned.
- 2,2-Difluorodeoxyuridine [extracellular space] ⇌ 2,2-Difluorodeoxyuridine [periplasm]. 2,2-Difluorodeoxyuridine diffusion extracellular to periplasm, no gene assigned.
- glycochenodeoxycholate [extracellular space] ⇌ glycochenodeoxycholate [periplasm]. glycochenodeoxycholate diffusion extracellular to periplasm, no gene assigned.
- Deoxyguanosine [extracellular space] ⇌ Deoxyguanosine [periplasm]. Deoxyguanosine diffusion extracellular to periplasm, no gene assigned.
- Deoxyguanosine [periplasm] + H+ [periplasm] → Deoxyguanosine [cytosol] + H+ [cytosol]. deoxyguanosine transport in via proton symport, periplasmatic, no gene assigned.
- 5,6-Dihydro-5-fluorouracil [extracellular space] ⇌ 5,6-Dihydro-5-fluorouracil [periplasm]. 5,6-Dihydro-5-fluorouracil diffusion extracellular to periplasm, no gene assigned.
- 5,6-Dihydro-5-fluorouracil [periplasm] ⇌ 5,6-Dihydro-5-fluorouracil [cytosol]. 5,6-Dihydro 5-Fluoro Uracil Transport via Faciliated Diffusion, periplasmatic, no gene assigned.
- Digoxin 16-Glucuronide [extracellular space] ⇌ Digoxin 16-Glucuronide [periplasm]. Digoxin 16-Glucuronide diffusion extracellular to periplasm, no gene assigned.
- Digoxin 16-Glucuronide [periplasm] + H+ [periplasm] → Digoxin 16-Glucuronide [cytosol] + H+ [cytosol]. Glucuronate transport in via proton symport Digoxin 16-Glucuronide, periplasmatic, no gene assigned.
- Digoxin [cytosol] → Digoxin [periplasm]. beta-glucuronidase reaction product export Digoxin, periplasmatic, no gene assigned.
- Digoxin [extracellular space] ⇌ Digoxin [periplasm]. Digoxin diffusion extracellular to periplasm, no gene assigned.
- Deoxyinosine [extracellular space] ⇌ Deoxyinosine [periplasm]. Deoxyinosine diffusion extracellular to periplasm, no gene assigned.
- Deoxyinosine [periplasm] + H+ [periplasm] → Deoxyinosine [cytosol] + H+ [cytosol]. deoxyinosine transport in via proton symport, periplasmatic, no gene assigned.
- Deleobuvir Glucuronide [extracellular space] ⇌ Deleobuvir Glucuronide [periplasm]. Deleobuvir Glucuronide diffusion extracellular to periplasm, no gene assigned.
- Deleobuvir Glucuronide [periplasm] + H+ [periplasm] → Deleobuvir Glucuronide [cytosol] + H+ [cytosol]. Glucuronate transport in via proton symport Deleobuvir Glucuronide, periplasmatic, no gene assigned.
- Deleobuvir [cytosol] → Deleobuvir [periplasm]. beta-glucuronidase reaction product export Deleobuvir, periplasmatic, no gene assigned.
- Deleobuvir [extracellular space] ⇌ Deleobuvir [periplasm]. Deleobuvir diffusion extracellular to periplasm, no gene assigned.
- Dimethylamine [extracellular space] ⇌ Dimethylamine [periplasm]. Dimethylamine diffusion extracellular to periplasm, no gene assigned.
- Dimethylamine [periplasm] + H+ [periplasm] ⇌ Dimethylamine [cytosol] + H+ [cytosol]. Dimethylamine transport via proton symport, reversible, periplasmatic, no gene assigned.
- 5-O-Desmethyl Donepezil [cytosol] → 5-O-Desmethyl Donepezil [periplasm]. beta-glucuronidase reaction product export 5-O-Desmethyl Donepezil, periplasmatic, no gene assigned.
- 5-O-Desmethyl Donepezil [extracellular space] ⇌ 5-O-Desmethyl Donepezil [periplasm]. 5-O-Desmethyl Donepezil diffusion extracellular to periplasm, no gene assigned.
- 6-O-Desmethyldonepezil [cytosol] → 6-O-Desmethyldonepezil [periplasm]. beta-glucuronidase reaction product export 6-O-Desmethyldonepezil, periplasmatic, no gene assigned.
- 6-O-Desmethyldonepezil [extracellular space] ⇌ 6-O-Desmethyldonepezil [periplasm]. 6-O-Desmethyldonepezil diffusion extracellular to periplasm, no gene assigned.
- Donepezil Metabolite M11 [extracellular space] ⇌ Donepezil Metabolite M11 [periplasm]. Donepezil Metabolite M11 diffusion extracellular to periplasm, no gene assigned.
- Donepezil Metabolite M11 [periplasm] + H+ [periplasm] → Donepezil Metabolite M11 [cytosol] + H+ [cytosol]. Glucuronate transport in via proton symport Donepezil Metabolite M11, periplasmatic, no gene assigned.
- Donepezil Metabolite M12 [extracellular space] ⇌ Donepezil Metabolite M12 [periplasm]. Donepezil Metabolite M12 diffusion extracellular to periplasm, no gene assigned.
- Donepezil Metabolite M12 [periplasm] + H+ [periplasm] → Donepezil Metabolite M12 [cytosol] + H+ [cytosol]. Glucuronate transport in via proton symport Donepezil Metabolite M12, periplasmatic, no gene assigned.
- Donepezil Metabolite M13 [extracellular space] ⇌ Donepezil Metabolite M13 [periplasm]. Donepezil Metabolite M13 diffusion extracellular to periplasm, no gene assigned.
- Donepezil Metabolite M13 [periplasm] + H+ [periplasm] → Donepezil Metabolite M13 [cytosol] + H+ [cytosol]. Glucuronate transport in via proton symport Donepezil Metabolite M13, periplasmatic, no gene assigned.
- Donepezil Metabolite M14 [extracellular space] ⇌ Donepezil Metabolite M14 [periplasm]. Donepezil Metabolite M14 diffusion extracellular to periplasm, no gene assigned.
- Donepezil Metabolite M14 [periplasm] + H+ [periplasm] → Donepezil Metabolite M14 [cytosol] + H+ [cytosol]. Glucuronate transport in via proton symport Donepezil Metabolite M14, periplasmatic, no gene assigned.
- Donepezil Metabolite M9 [cytosol] → Donepezil Metabolite M9 [periplasm]. beta-glucuronidase reaction product export Donepezil Metabolite M9, periplasmatic, no gene assigned.
- Donepezil Metabolite M9 [extracellular space] ⇌ Donepezil Metabolite M9 [periplasm]. Donepezil Metabolite M9 diffusion extracellular to periplasm, no gene assigned.
- Etravarine Dihydroxylated Glucuronide [extracellular space] ⇌ Etravarine Dihydroxylated Glucuronide [periplasm]. Etravarine Dihydroxylated Glucuronide diffusion extracellular to periplasm, no gene assigned.
- Etravarine Dihydroxylated Glucuronide [periplasm] + H+ [periplasm] → Etravarine Dihydroxylated Glucuronide [cytosol] + H+ [cytosol]. Glucuronate transport in via proton symport Etravarine Dihydroxylated Glucuronide, periplasmatic, no gene assigned.
- Etravarine Dihydroxylated (M4, M5, M6) [cytosol] → Etravarine Dihydroxylated (M4, M5, M6) [periplasm]. beta-glucuronidase reaction product export Etravarine Dihydroxylated (M4  M5  M6), periplasmatic, no gene assigned.
- Etravarine Dihydroxylated (M4, M5, M6) [extracellular space] ⇌ Etravarine Dihydroxylated (M4, M5, M6) [periplasm]. Etravarine Dihydroxylated (M4, M5, M6) diffusion extracellular to periplasm, no gene assigned.
- Dihydroxyvoriconazole Glucuronide [extracellular space] ⇌ Dihydroxyvoriconazole Glucuronide [periplasm]. Dihydroxyvoriconazole Glucuronide diffusion extracellular to periplasm, no gene assigned.
- Dihydroxyvoriconazole Glucuronide [periplasm] + H+ [periplasm] → Dihydroxyvoriconazole Glucuronide [cytosol] + H+ [cytosol]. Glucuronate transport in via proton symport Dihydroxyvoriconazole Glucuronide, periplasmatic, no gene assigned.
- Dihydroxyvoriconazole [cytosol] → Dihydroxyvoriconazole [periplasm]. beta-glucuronidase reaction product export Dihydroxyvoriconazole, periplasmatic, no gene assigned.
- Dihydroxyvoriconazole [extracellular space] ⇌ Dihydroxyvoriconazole [periplasm]. Dihydroxyvoriconazole diffusion extracellular to periplasm, no gene assigned.
- 2-deoxy-D-ribose [extracellular space] ⇌ 2-deoxy-D-ribose [periplasm]. 2-deoxy-D-ribose diffusion extracellular to periplasm, no gene assigned.
- ATP [cytosol] + 2-deoxy-D-ribose [periplasm] + H2O [cytosol] → ADP [cytosol] + 2-deoxy-D-ribose [cytosol] + H+ [cytosol] + phosphate [cytosol]. Deoxyribose transport via ABC system, periplasmatic, no gene assigned.
- Deoxyuridine [extracellular space] ⇌ Deoxyuridine [periplasm]. Deoxyuridine diffusion extracellular to periplasm, no gene assigned.
- Deoxyuridine [periplasm] + H+ [periplasm] → Deoxyuridine [cytosol] + H+ [cytosol]. deoxyuridine transport in via proton symport, periplasmatic, no gene assigned.
- Dextrorphan O-Glucuronide [extracellular space] ⇌ Dextrorphan O-Glucuronide [periplasm]. Dextrorphan O-Glucuronide diffusion extracellular to periplasm, no gene assigned.
- Dextrorphan O-Glucuronide [periplasm] + H+ [periplasm] → Dextrorphan O-Glucuronide [cytosol] + H+ [cytosol]. Glucuronate transport in via proton symport Dextrorphan O-Glucuronide, periplasmatic, no gene assigned.
- Dextrorphan [cytosol] → Dextrorphan [periplasm]. beta-glucuronidase reaction product export Dextrorphan, periplasmatic, no gene assigned.
- Dextrorphan [extracellular space] ⇌ Dextrorphan [periplasm]. Dextrorphan diffusion extracellular to periplasm, no gene assigned.
- Efavirenz Glucuronide [extracellular space] ⇌ Efavirenz Glucuronide [periplasm]. Efavirenz Glucuronide diffusion extracellular to periplasm, no gene assigned.
- Efavirenz Glucuronide [periplasm] + H+ [periplasm] → Efavirenz Glucuronide [cytosol] + H+ [cytosol]. Glucuronate transport in via proton symport Efavirenz Glucuronide, periplasmatic, no gene assigned.
- Efavirenz [cytosol] → Efavirenz [periplasm]. beta-glucuronidase reaction product export Efavirenz, periplasmatic, no gene assigned.
- Efavirenz [extracellular space] ⇌ Efavirenz [periplasm]. Efavirenz diffusion extracellular to periplasm, no gene assigned.
- Eltrombopag Glucuronide (M2) [extracellular space] ⇌ Eltrombopag Glucuronide (M2) [periplasm]. Eltrombopag Glucuronide (M2) diffusion extracellular to periplasm, no gene assigned.
- Eltrombopag Glucuronide (M2) [periplasm] + H+ [periplasm] → Eltrombopag Glucuronide (M2) [cytosol] + H+ [cytosol]. Glucuronate transport in via proton symport Eltrombopag Glucuronide (M2), periplasmatic, no gene assigned.
- Eltrombopag M3 (Glucuronide Conjugate) [extracellular space] ⇌ Eltrombopag M3 (Glucuronide Conjugate) [periplasm]. Eltrombopag M3 (Glucuronide Conjugate) diffusion extracellular to periplasm, no gene assigned.
- Eltrombopag M3 (Glucuronide Conjugate) [periplasm] + H+ [periplasm] → Eltrombopag M3 (Glucuronide Conjugate) [cytosol] + H+ [cytosol]. Glucuronate transport in via proton symport Eltrombopag M3 (Glucuronide Conjugate), periplasmatic, no gene assigned.
- Eltrombopag M4 (Glucuronide Conjugate) [extracellular space] ⇌ Eltrombopag M4 (Glucuronide Conjugate) [periplasm]. Eltrombopag M4 (Glucuronide Conjugate) diffusion extracellular to periplasm, no gene assigned.
- Eltrombopag M4 (Glucuronide Conjugate) [periplasm] + H+ [periplasm] → Eltrombopag M4 (Glucuronide Conjugate) [cytosol] + H+ [cytosol]. Glucuronate transport in via proton symport Eltrombopag M4 (Glucuronide Conjugate), periplasmatic, no gene assigned.
- Eltrombopag [cytosol] → Eltrombopag [periplasm]. beta-glucuronidase reaction product export Eltrombopag, periplasmatic, no gene assigned.
- Eltrombopag [extracellular space] ⇌ Eltrombopag [periplasm]. Eltrombopag diffusion extracellular to periplasm, no gene assigned.
- 17beta-estradiol 3-glucosiduronic acid [extracellular space] ⇌ 17beta-estradiol 3-glucosiduronic acid [periplasm]. 17beta-estradiol 3-glucosiduronic acid diffusion extracellular to periplasm, no gene assigned.
- 17beta-estradiol 3-glucosiduronic acid [periplasm] + H+ [periplasm] → 17beta-estradiol 3-glucosiduronic acid [cytosol] + H+ [cytosol]. Glucuronate transport in via proton symport estradiol-17-glucuronide, periplasmatic, no gene assigned.
- Estradiol c [cytosol] → Estradiol c [periplasm]. beta-glucuronidase reaction product export estradiol, periplasmatic, no gene assigned.
- Estradiol c [extracellular space] ⇌ Estradiol c [periplasm]. estradiol diffusion extracellular to periplasm, no gene assigned.
- 16-Glucuronide-estriol [extracellular space] ⇌ 16-Glucuronide-estriol [periplasm]. 16-Glucuronide-estriol diffusion extracellular to periplasm, no gene assigned.
- 16-Glucuronide-estriol [periplasm] + H+ [periplasm] → 16-Glucuronide-estriol [cytosol] + H+ [cytosol]. Glucuronate transport in via proton symport estriol-16-glucuronide, periplasmatic, no gene assigned.
- Estriol c [cytosol] → Estriol c [periplasm]. beta-glucuronidase reaction product export estriol, periplasmatic, no gene assigned.
- Estriol c [extracellular space] ⇌ Estriol c [periplasm]. estriol diffusion extracellular to periplasm, no gene assigned.
- estrone 3-glucosiduronic acid [extracellular space] ⇌ estrone 3-glucosiduronic acid [periplasm]. estrone 3-glucosiduronic acid diffusion extracellular to periplasm, no gene assigned.
- estrone 3-glucosiduronic acid [periplasm] + H+ [periplasm] → estrone 3-glucosiduronic acid [cytosol] + H+ [cytosol]. Glucuronate transport in via proton symport Estrone-3-glucuronide, periplasmatic, no gene assigned.
- Estrone cytosol [extracellular space] ⇌ Estrone cytosol [periplasm]. estrone diffusion extracellular to periplasm, no gene assigned.
- Estrone cytosol [cytosol] → Estrone cytosol [periplasm]. beta-glucuronidase reaction product export estrone, periplasmatic, no gene assigned.
- Ethanolamine [extracellular space] ⇌ Ethanolamine [periplasm]. etha[c] diffusion extracellular to periplasm, no gene assigned.
- Ethanolamine [periplasm] + H+ [periplasm] → Ethanolamine [cytosol] + H+ [cytosol]. Ethanolamine transport in via proton symport, periplasmatic, no gene assigned.
- ethanesulfonate [extracellular space] ⇌ ethanesulfonate [periplasm]. ethanesulfonate diffusion extracellular to periplasm, no gene assigned.
- ATP [cytosol] + ethanesulfonate [periplasm] + H2O [cytosol] → ADP [cytosol] + ethanesulfonate [cytosol] + H+ [cytosol] + phosphate [cytosol]. ethanesulfonate transport via ABC system, periplasmatic, no gene assigned.
- Ethanol [extracellular space] ⇌ Ethanol [periplasm]. ethanol diffusion extracellular to periplasm, no gene assigned.
- Ethanol [periplasm] + H+ [periplasm] ⇌ Ethanol [cytosol] + H+ [cytosol]. ethanol reversible transport via proton symport, periplasmatic, no gene assigned.
- Ezetimibe Glucuronide [extracellular space] ⇌ Ezetimibe Glucuronide [periplasm]. Ezetimibe Glucuronide diffusion extracellular to periplasm, no gene assigned.
- Ezetimibe Glucuronide [periplasm] + H+ [periplasm] → Ezetimibe Glucuronide [cytosol] + H+ [cytosol]. Glucuronate transport in via proton symport Ezetimibe Glucuronide, periplasmatic, no gene assigned.
- Ezetimibe [cytosol] → Ezetimibe [periplasm]. beta-glucuronidase reaction product export Ezetimibe, periplasmatic, no gene assigned.
- Ezetimibe [extracellular space] ⇌ Ezetimibe [periplasm]. Ezetimibe diffusion extracellular to periplasm, no gene assigned.
- formaldehyde [extracellular space] ⇌ formaldehyde [periplasm]. formaldehyde diffusion extracellular to periplasm, no gene assigned.
- formaldehyde [periplasm] ⇌ formaldehyde [cytosol]. Free Diffusion, periplasmatic, no gene assigned.
- 5-Fluorocytosine [extracellular space] ⇌ 5-Fluorocytosine [periplasm]. 5-Fluorocytosine diffusion extracellular to periplasm, no gene assigned.
- 5-Fluorocytosine [periplasm] ⇌ 5-Fluorocytosine [cytosol]. 5-fluorocytosine transport via Faciliated Diffusion, periplasmatic, no gene assigned.
- Fe2+ [extracellular space] ⇌ Fe2+ [periplasm]. Fe2+ diffusion extracellular to periplasm, no gene assigned.
- ATP [cytosol] + Fe2+ [periplasm] + H2O [cytosol] → ADP [cytosol] + Fe2+ [cytosol] + H+ [cytosol] + phosphate [cytosol]. iron (II) transport via ABC system, periplasmatic, no gene assigned.
- Fe3+ [extracellular space] ⇌ Fe3+ [periplasm]. Fe3+ diffusion extracellular to periplasm, no gene assigned.
- ATP [cytosol] + Fe3+ [periplasm] + H2O [cytosol] → ADP [cytosol] + Fe3+ [cytosol] + H+ [cytosol] + phosphate [cytosol]. iron (III) transport via ABC system, periplasmatic (EC 3.6.3.30), no gene assigned.
- Fe3+ [periplasm] → Fe3+ [cytosol]. iron III transport, periplasmatic, no gene assigned.
- Ferrichrome [extracellular space] ⇌ Ferrichrome [periplasm]. Ferrichrome diffusion extracellular to periplasm, no gene assigned.
- ATP [cytosol] + Ferrichrome [periplasm] + H2O [cytosol] → ADP [cytosol] + Ferrichrome [cytosol] + H+ [cytosol] + phosphate [cytosol]. Ferrichrome transport via ABC module, periplasmatic (EC 3.6.3.34), no gene assigned.
- Folate [cytosol] → Folate [periplasm]. Folate secretion, periplasmatic, no gene assigned.
- Folate [extracellular space] ⇌ Folate [periplasm]. Folate diffusion extracellular to periplasm, no gene assigned.
- Formate [extracellular space] ⇌ Formate [periplasm]. Formate diffusion extracellular to periplasm, no gene assigned.
- Formate [periplasm] ⇌ Formate [cytosol]. formate transport via diffusion, periplasmatic, no gene assigned.
- D-Fructuronate [extracellular space] ⇌ D-Fructuronate [periplasm]. D-Fructuronate diffusion extracellular to periplasm, no gene assigned.
- D-Fructuronate [periplasm] + H+ [periplasm] ⇌ D-Fructuronate [cytosol] + H+ [cytosol]. D-fructuronate transport via proton symport, reversible, periplasmatic, no gene assigned.
- D-Fructose [extracellular space] ⇌ D-Fructose [periplasm]. D-Fructose diffusion extracellular to periplasm, no gene assigned.
- D-Fructose [periplasm] + Phosphoenolpyruvate [cytosol] → D-Fructose 1-phosphate [cytosol] + Pyruvate [cytosol]. D-fructose transport via PEP:Pyr PTS, periplasmatic, no gene assigned.
- L-Fucose 1-phosphate [extracellular space] ⇌ L-Fucose 1-phosphate [periplasm]. L-Fucose 1-phosphate diffusion extracellular to periplasm, no gene assigned.
- L-Fucose 1-phosphate [periplasm] + 2 phosphate [cytosol] ⇌ L-Fucose 1-phosphate [cytosol] + 2 phosphate [periplasm]. Fucose 1-phosphate transport via phosphate antiport, periplasmatic, no gene assigned.
- Fumarate [extracellular space] ⇌ Fumarate [periplasm]. Fumarate diffusion extracellular to periplasm, no gene assigned.
- Fumarate [periplasm] + 2 H+ [periplasm] → Fumarate [cytosol] + 2 H+ [cytosol]. Fumarate transport via proton symport (2 H), periplasmatic, no gene assigned.
- Fumarate [cytosol] ⇌ Fumarate [periplasm]. Fumarate transport via diffusion, periplasmatic, no gene assigned.
- Fumarate [periplasm] + H+ [periplasm] → Fumarate [cytosol] + H+ [cytosol]. fumarate irreversible transport via symport, periplasmatic, no gene assigned.
- fluvstatin-glucuronide [extracellular space] ⇌ fluvstatin-glucuronide [periplasm]. fluvstatin-glucuronide diffusion extracellular to periplasm, no gene assigned.
- fluvstatin-glucuronide [periplasm] + H+ [periplasm] → fluvstatin-glucuronide [cytosol] + H+ [cytosol]. Glucuronate transport in via proton symport fluvstatin-glucuronide, periplasmatic, no gene assigned.
- des-isopropyl-dihydro-fluvastatin-tetranor-glucuronide [extracellular space] ⇌ des-isopropyl-dihydro-fluvastatin-tetranor-glucuronide [periplasm]. des-isopropyl-dihydro-fluvastatin-tetranor-glucuronide diffusion extracellular to periplasm, no gene assigned.
- des-isopropyl-dihydro-fluvastatin-tetranor-glucuronide [periplasm] + H+ [periplasm] → des-isopropyl-dihydro-fluvastatin-tetranor-glucuronide [cytosol] + H+ [cytosol]. Glucuronate transport in via proton symport des-isopropyl-dihydro-fluvastatin-tetranor-glucuronide, periplasmatic, no gene assigned.
- des-isopropyl-dihydro-fluvastatin-tetranor [cytosol] → des-isopropyl-dihydro-fluvastatin-tetranor [periplasm]. beta-glucuronidase reaction product export des-isopropyl-dihydro-fluvastatin-tetranor, periplasmatic, no gene assigned.
- des-isopropyl-dihydro-fluvastatin-tetranor [extracellular space] ⇌ des-isopropyl-dihydro-fluvastatin-tetranor [periplasm]. des-isopropyl-dihydro-fluvastatin-tetranor diffusion extracellular to periplasm, no gene assigned.
- fluvastatin [cytosol] → fluvastatin [periplasm]. beta-glucuronidase reaction product export fluvastatin, periplasmatic, no gene assigned.
- fluvastatin [extracellular space] ⇌ fluvastatin [periplasm]. fluvastatin diffusion extracellular to periplasm, no gene assigned.
- D-Glucose 6-phosphate [extracellular space] ⇌ D-Glucose 6-phosphate [periplasm]. D-Glucose 6-phosphate diffusion extracellular to periplasm, no gene assigned.
- D-Glucose 6-phosphate [periplasm] + 2 phosphate [cytosol] → D-Glucose 6-phosphate [cytosol] + 2 phosphate [periplasm]. Glucose-6-phosphate transport via phosphate antiport, periplasmatic, no gene assigned.
- D-Galactonate [extracellular space] ⇌ D-Galactonate [periplasm]. D-Galactonate diffusion extracellular to periplasm, no gene assigned.
- D-Galactonate [periplasm] + H+ [periplasm] ⇌ D-Galactonate [cytosol] + H+ [cytosol]. D-galactonate transport via proton symport, reversible, periplasmatic, no gene assigned.
- D-Galactarate [extracellular space] ⇌ D-Galactarate [periplasm]. D-Galactarate diffusion extracellular to periplasm, no gene assigned.
- D-Galactarate [periplasm] + H+ [periplasm] ⇌ D-Galactarate [cytosol] + H+ [cytosol]. galactarate transport in via proton symport, periplasmatic, no gene assigned.
- galactitol [extracellular space] ⇌ galactitol [periplasm]. galactitol diffusion extracellular to periplasm, no gene assigned.
- galactitol [periplasm] + Phosphoenolpyruvate [cytosol] → Galactitol 1-phosphate [cytosol] + Pyruvate [cytosol]. Galactitol transport via PEP:Pyr PTS, periplasmatic, no gene assigned.
- D-Galacturonate [cytosol] + H+ [cytosol] ⇌ D-Galacturonate [periplasm] + H+ [periplasm]. galacturonate transport in via proton symport, periplasmatic, no gene assigned.
- D-Galacturonate [extracellular space] ⇌ D-Galacturonate [periplasm]. D-Galacturonate diffusion extracellular to periplasm, no gene assigned.
- D-Galactose [extracellular space] ⇌ D-Galactose [periplasm]. D-Galactose diffusion extracellular to periplasm, no gene assigned.
- ATP [cytosol] + D-Galactose [periplasm] + H2O [cytosol] → ADP [cytosol] + D-Galactose [cytosol] + H+ [cytosol] + phosphate [cytosol]. D-galactose transport via ABC system, periplasmatic (EC 3.6.3.17), no gene assigned.
- D-Galactose [periplasm] ⇌ D-Galactose [cytosol]. Galactose Transport (Uniport), periplasmatic, no gene assigned.
- D-Galactose [periplasm] + 2 H+ [periplasm] → D-Galactose [cytosol] + 2 H+ [cytosol]. D-Galactose Transport via Proton Symport, periplasmatic, no gene assigned.
- D-Glucosamine [extracellular space] ⇌ D-Glucosamine [periplasm]. D-Glucosamine diffusion extracellular to periplasm, no gene assigned.
- D-Glucosamine [periplasm] + Phosphoenolpyruvate [cytosol] → D-Glucosamine 6-phosphate [cytosol] + Pyruvate [cytosol]. D-glucosamine transport via PEP:Pyr PTS, periplasmatic, no gene assigned.
- gamma-butyrobetaine [cytosol] → gamma-butyrobetaine [periplasm]. gamma-butyrobetaine transport, periplasmatic, no gene assigned.
- glycocholate [extracellular space] ⇌ glycocholate [periplasm]. Glycocholate diffusion extracellular to periplasm, no gene assigned.
- glucuronide-conjugate of 3-methoxy-acetaminophen [extracellular space] ⇌ glucuronide-conjugate of 3-methoxy-acetaminophen [periplasm]. glucuronide-conjugate of 3-methoxy-acetaminophen diffusion extracellular to periplasm, no gene assigned.
- glucuronide-conjugate of 3-methoxy-acetaminophen [periplasm] + H+ [periplasm] → glucuronide-conjugate of 3-methoxy-acetaminophen [cytosol] + H+ [cytosol]. Glucuronate transport in via proton symport glucuronide-conjugate of 3-methoxy-acetaminophen, periplasmatic, no gene assigned.
- D-gluconate [extracellular space] ⇌ D-gluconate [periplasm]. D-gluconate diffusion extracellular to periplasm, no gene assigned.
- D-gluconate [periplasm] + H+ [periplasm] ⇌ D-gluconate [cytosol] + H+ [cytosol]. D-gluconate transport via proton symport, reversible, periplasmatic, no gene assigned.
- D-glucarate(2-) [extracellular space] ⇌ D-glucarate(2-) [periplasm]. D-glucarate(2-) diffusion extracellular to periplasm, no gene assigned.
- D-glucarate(2-) [periplasm] + H+ [periplasm] ⇌ D-glucarate(2-) [cytosol] + H+ [cytosol]. glucarate transport in via proton symport, periplasmatic, no gene assigned.
- D-glucuronate [extracellular space] ⇌ D-glucuronate [periplasm]. D-glucuronate diffusion extracellular to periplasm, no gene assigned.
- D-glucuronate [periplasm] + H+ [periplasm] ⇌ D-glucuronate [cytosol] + H+ [cytosol]. glucuronate transport in via proton symport, periplasmatic, no gene assigned.
- D-glucose [extracellular space] ⇌ D-glucose [periplasm]. D-glucose diffusion extracellular to periplasm, no gene assigned.
- ATP [cytosol] + D-glucose [periplasm] + H2O [cytosol] → ADP [cytosol] + D-glucose [cytosol] + H+ [cytosol] + phosphate [cytosol]. D-glucose transport via ABC system, periplasmatic (EC 3.6.3.17), no gene assigned.
- D-glucose [periplasm] + Phosphoenolpyruvate [cytosol] → D-Glucose 6-phosphate [cytosol] + Pyruvate [cytosol]. D-glucose transport via PEP:Pyr PTS, periplasmatic, no gene assigned.
- D-glucose [periplasm] + H+ [periplasm] → D-glucose [cytosol] + H+ [cytosol]. D-glucose transport in via proton symport, periplasmatic, no gene assigned.
- L-glutamine [extracellular space] ⇌ L-glutamine [periplasm]. L-glutamine diffusion extracellular to periplasm, no gene assigned.
- ATP [cytosol] + L-glutamine [periplasm] + H2O [cytosol] → ADP [cytosol] + L-glutamine [cytosol] + H+ [cytosol] + phosphate [cytosol]. L-glutamine transport via ABC system, periplasmatic (EC 3.6.3.21), no gene assigned.
- L-glutamine [periplasm] + H+ [periplasm] ⇌ L-glutamine [cytosol] + H+ [cytosol]. L-glutamine reversible transport via proton symport, periplasmatic, no gene assigned.
- Galantamine Glucuronide [extracellular space] ⇌ Galantamine Glucuronide [periplasm]. Galantamine Glucuronide diffusion extracellular to periplasm, no gene assigned.
- Galantamine Glucuronide [periplasm] + H+ [periplasm] → Galantamine Glucuronide [cytosol] + H+ [cytosol]. Glucuronate transport in via proton symport Galantamine Glucuronide, periplasmatic, no gene assigned.
- Galantamine [cytosol] → Galantamine [periplasm]. beta-glucuronidase reaction product export Galantamine, periplasmatic, no gene assigned.
- Galantamine [extracellular space] ⇌ Galantamine [periplasm]. Galantamine diffusion extracellular to periplasm, no gene assigned.
- L-glutamate [extracellular space] ⇌ L-glutamate [periplasm]. L-glutamate diffusion extracellular to periplasm, no gene assigned.
- ATP [cytosol] + L-glutamate [periplasm] + H2O [cytosol] → ADP [cytosol] + L-glutamate [cytosol] + H+ [cytosol] + phosphate [cytosol]. L-glutamate transport via ABC system, periplasmatic (EC 3.6.3.21), no gene assigned.
- L-glutamate [periplasm] + H+ [periplasm] → L-glutamate [cytosol] + H+ [cytosol]. L-glutamate transport in via proton symport, periplasmatic, no gene assigned.
- L-glutamate [periplasm] + Sodium [periplasm] → L-glutamate [cytosol] + Sodium [cytosol]. Major Facilitator (Mfs) Tcdb:2.A.18.6.3, periplasmatic, no gene assigned.
- Glycyl-L-asparagine [extracellular space] ⇌ Glycyl-L-asparagine [periplasm]. Glycyl-L-asparagine diffusion extracellular to periplasm, no gene assigned.
- ATP [cytosol] + Glycyl-L-asparagine [periplasm] + H2O [cytosol] → ADP [cytosol] + Glycyl-L-asparagine [cytosol] + H+ [cytosol] + phosphate [cytosol]. Glycyl-L-asparagine transport via ABC system, periplasmatic, no gene assigned.
- Glycyl-L-aspartate [extracellular space] ⇌ Glycyl-L-aspartate [periplasm]. Glycyl-L-aspartate diffusion extracellular to periplasm, no gene assigned.
- ATP [cytosol] + Glycyl-L-aspartate [periplasm] + H2O [cytosol] → ADP [cytosol] + Glycyl-L-aspartate [cytosol] + H+ [cytosol] + phosphate [cytosol]. Glycyl-L-aspartate transport via ABC system, periplasmatic, no gene assigned.
- glycine betaine [extracellular space] ⇌ glycine betaine [periplasm]. glycine betaine diffusion extracellular to periplasm, no gene assigned.
- ATP [cytosol] + glycine betaine [periplasm] + H2O [cytosol] → ADP [cytosol] + glycine betaine [cytosol] + H+ [cytosol] + phosphate [cytosol]. Glycine betaine transport via ABC system, periplasmatic, no gene assigned.